One subsystem of 817.86 (emmamglass/PATHGENN), a genome-scale metabolic model of Bacteroides fragilis: 21 reactions and 35 genes.
The model file names no subsystems; reactions are grouped by the subsystem or pathway that their identifiers have in BiGG, VMH, KEGG or MetaCyc, so a group may be only a fragment of its pathway.
The model names genes by KEGG entries, such as bdh:GV66_18755. These are probably homologs, not this organism's own genes.

1. (S)-1-Pyrroline-5-Carboxylate:Nadp+ Oxidoreductase, EC 1.5.1.12
   1-Pyrroline-5-carboxylate + 2 H2O + NADP <-> NADPH + L-Glutamate + H+  (cytosol)
   Genes: bdh:GV66_18755

2. Glutamate Dehydrogenase 2, EC 1.4.1.3, 1.4.1.4
   H2O + NADP + L-Glutamate <-> 2-Oxoglutarate + NADPH + NH3 + H+  (cytosol)
   Genes: bfs:BF9343_3347 or bfs:BF9343_0887 or bfr:BF3607 or mbj:KQ51_01037

3. GOGAT, EC 1.4.1.13
   NADP + 2 L-Glutamate <-> NADPH + 2-Oxoglutarate + L-Glutamine + H+  (cytosol)
   Genes: bfs:BF9343_0887

4. 2-oxoglutarate-glutamate aminotransferase, EC 2.6.1.1
   2-Oxoglutarate + L-Aspartate <-> L-Glutamate + Oxaloacetate  (cytosol)
   Genes: bfr:BF0595 or tta:Theth_1270 or bfr:BF1588

5. Glutamate-Ammonia Ligase, EC 6.3.1.2
   ATP + NH3 + L-Glutamate -> ADP + Phosphate + L-Glutamine + H+  (cytosol)
   Genes: bfs:BF9343_2258 or bfs:BF9343_0916

6. GLUN, EC 3.5.1.2, 3.5.1.38, 6.3.5.4
   H2O + L-Glutamine -> NH3 + L-Glutamate  (cytosol)
   Genes: haxi:HAALTHF_04080n or bfr:BF2635 or bfs:BF9343_0383 or bfr:BF4035 or bfr:BF2636 or ctc:CTC_01706

7. 1-Pyrroline-5-Carboxylate Dehydrogenase, EC 1.5.1.12
   2 H2O + NAD + 1-Pyrroline-5-carboxylate <-> NADH + L-Glutamate + H+  (cytosol)
   Genes: bdh:GV66_18755

8. Glucosamine--Fructose-6-Phosphate Aminotransferase (Isomerizing), EC 2.6.1.16
   L-Glutamine + D-fructose-6-phosphate <-> L-Glutamate + D-Glucosamine phosphate  (cytosol)
   Genes: bfr:BF2638

9. GLUDC, EC 4.1.1.15
   L-Glutamate + H+ -> CO2 + GABA  (cytosol)
   Genes: bfr:BF0454

10. AS, EC 6.3.5.4
   H2O + ATP + L-Aspartate + L-Glutamine -> PPi + AMP + L-Glutamate + 2 H+ + L-Asparagine  (cytosol)
   Genes: bfs:BF9343_2579

11. ASNN, EC 3.5.1.1, 3.5.1.38
   L-Asparagine + H2O -> NH3 + L-Aspartate  (cytosol)
   Genes: bfg:BF638R_2686 or bfr:BF4215 or bfg:BF638R_0604

12. L-Aspartate ammonia-lyase, EC 3.5.1.38, 4.3.1.1
   L-Aspartate <-> Fumarate + NH3  (cytosol)
   Genes: bfr:BF4213 or nev:NTE_00759

13. 2-(Nomega-L-arginino)succinate arginine-lyase (fumarate-forming), EC 4.3.2.1
   L-Argininosuccinate <-> L-Arginine + Fumarate  (cytosol)
   Genes: bfr:BF0512

14. ARGSS, EC 6.3.4.5
   Citrulline + ATP + L-Aspartate -> L-Argininosuccinate + PPi + AMP + 2 H+  (cytosol)
   Genes: bbl:BLBBGE_313 or bfr:BF0533

15. L-ASPARTATE-OXIDASE-RXN, EC 1.4.3.16, 1.4.3.2
   H2O + O2 + L-Aspartate -> NH3 + H2O2 + Oxaloacetate  (cytosol)
   Genes: bfr:BF0022

16. 2-Oxosuccinamate amidohydrolase, EC 3.5.1.-, 3.5.1.3
   2-Oxosuccinamate + H2O <-> NH3 + Oxaloacetate  (cytosol)
   Genes: bfs:BF9343_2865 or clj:CLJU_c21390 or cthm:CFE_0449

17. L-Aspartate 4-Carboxy-Lyase (L-Alanine-Forming), EC 4.1.1.12
   L-Aspartate + H+ -> CO2 + L-Alanine  (cytosol)
   Genes: bfs:BF9343_1378

18. Alanine--Glyoxylate Aminotransferase, EC 2.6.1.44
   L-Alanine + Glyoxalate <-> Pyruvate + Glycine  (cytosol)
   Genes: kdi:Krodi_0490

19. L-Alanine:NAD+ oxidoreductase (deaminating), EC 1.4.1.1
   H2O + NAD + L-Alanine <-> NADH + NH3 + Pyruvate + H+  (cytosol)
   Genes: bfg:BF638R_1490

20. L-Aspartate:ammonia ligase (AMP-forming), EC 6.3.1.1, 6.3.5.4
   ATP + NH3 + L-Aspartate -> PPi + AMP + 2 H+ + L-Asparagine  (cytosol)
   Genes: bfr:BF3815

21. 2-Oxoglutaramate amidohydrolase, EC 3.5.1.-, 3.5.1.111, 3.5.1.3
   2-Oxoglutaramate + H2O <-> NH3 + 2-Oxoglutarate  (cytosol)
   Genes: bfs:BF9343_2865 or clj:CLJU_c21390 or cthm:CFE_0449

Genes: bfs:BF9343_3347, bfs:BF9343_0887, bfr:BF3607, mbj:KQ51_01037, bfs:BF9343_2258, bfs:BF9343_0916, bfr:BF4213, nev:NTE_00759, bbl:BLBBGE_313, bfr:BF0533, bfg:BF638R_2686, bfr:BF4215, bfg:BF638R_0604, bfr:BF0022, bdh:GV66_18755, kdi:Krodi_0490, haxi:HAALTHF_04080n, bfr:BF2635, bfs:BF9343_0383, bfr:BF4035, bfr:BF2636, ctc:CTC_01706, bfr:BF0512, bfr:BF2638, bfs:BF9343_1378, bfr:BF0595, tta:Theth_1270, bfr:BF1588, bfr:BF0454, bfs:BF9343_2865, clj:CLJU_c21390, cthm:CFE_0449, bfr:BF3815, bfg:BF638R_1490, bfs:BF9343_2579

Subsystem: Alanine, aspartate and glutamate metabolism